Cardiolipin Biosynthesis CL(12:0/i-12:0/a-15:0/24:0) (SMP0267261)

Organism: Mus musculus
Category: Metabolite Pathway / Metabolic

Summary:
Cardiolipin (CL) is an important component of the inner mitochondrial membrane where it constitutes about 20% of the total lipid composition. It is essential for the optimal function of numerous enzymes that are involved in mitochondrial energy metabolism (Wikipedia). Cardiolipin biosynthesis occurs mainly in the mitochondria, but there also exists an alternative synthesis route for CDP-diacylglycerol that takes place in the endoplasmic reticulum. This second route may supplement this pathway. All membrane-localized enzymes are coloured dark green in the image. First, dihydroxyacetone phosphate (or glycerone phosphate) from glycolysis is used by the cytosolic enzyme glycerol-3-phosphate dehydrogenase [NAD(+)] to synthesize sn-glycerol 3-phosphate. Second, the mitochondrial outer membrane enzyme glycerol-3-phosphate acyltransferase esterifies an acyl-group to the sn-1 position of sn-glycerol 3-phosphate to form 1-acyl-sn-glycerol 3-phosphate (lysophosphatidic acid or LPA). Third, the enzyme 1-acyl-sn-glycerol-3-phosphate acyltransferase converts LPA into phosphatidic acid (PA or 1,2-diacyl-sn-glycerol 3-phosphate) by esterifying an acyl-group to the sn-2 position of the glycerol backbone. PA is then transferred to the inner mitochondrial membrane to continue cardiolipin synthesis. Fourth, magnesium-dependent phosphatidate cytidylyltransferase catalyzes the conversion of PA into CDP-diacylglycerol. Fifth, CDP-diacylglycerol--glycerol-3-phosphate 3-phosphatidyltransferase synthesizes phosphatidylglycerophosphate (PGP). Sixth, phosphatidylglycerophosphatase and protein-tyrosine phosphatase dephosphorylates PGP to form phosphatidylglycerol (PG). Last, cardiolipin synthase catalyzes the synthesis of cardiolipin by transferring a phosphatidyl group from a second CDP-diacylglycerol to PG. It requires a divalent metal cation cofactor.

Proteins:
Glycerol-3-phosphate dehydrogenase [NAD(+)], cytoplasmic (Gpd1, P13707); Glycerol-3-phosphate dehydrogenase [NAD(+)], cytoplasmic (Gpd1, Q5DTS5); 1-Acyl-sn-glycerol-3-phosphate acyltransferase epsilon (Agpat5, Q9D1E8); 1-acyl-sn-glycerol-3-phosphate acyltransferase epsilon (Agpat5, Q8CGN6); Phosphatidate cytidylyltransferase 2 (Cds2, Q99L43); Phosphatidate cytidylyltransferase 2 (Cds2, Q6NSU1); CDP-diacylglycerol--glycerol-3-phosphate 3-phosphatidyltransferase, mitochondrial (Pgs1, Q8BHF7); CDP-diacylglycerol--glycerol-3-phosphate 3-phosphatidyltransferase, mitochondrial (Pgs1, Q8R4R7); Phosphatidylglycerophosphatase and protein-tyrosine phosphatase 1 (Ptpmt1, Q66GT5); Phosphatidylglycerophosphatase and protein-tyrosine phosphatase 1 (Ptpmt1, Q9D622); Glycerol-3-phosphate acyltransferase; Cardiolipin synthase

Genes in the diagram:
Gpam, Crls1

Metabolites:
Coenzyme A; Cytidine monophosphate; Cytidine triphosphate; Dihydroxyacetone phosphate; Glycerol 3-phosphate; Hydrogen Ion; Isododecanoyl-CoA; Lauroyl-CoA; LysoPA(12:0/0:0); NAD; NADH; PG(16:0/16:0); Phosphate; Pyrophosphate; Water

Reactions among these elements:
1. Dihydroxyacetone phosphate + NADH => Glycerol 3-phosphate + NAD; catalyst: Glycerol-3-phosphate dehydrogenase [NAD(+)], cytoplasmic (Gpd1)
2. Lauroyl-CoA + Glycerol 3-phosphate => Coenzyme A + LysoPA(12:0/0:0); catalyst: Glycerol-3-phosphate acyltransferase (Gpam), glycerol-3-phosphate acyltransferase

References:
PMID 3027100, PMID 3755721, PMID 3015943, PMID 1721057, PMID 16682971, PMID 16141072